One subsystem of Path2Models BMID000000141777, a genome-scale metabolic model of Rhizobium sp. (strain NGR234): 10 reactions and 13 genes.
The model assigns no subsystems; reactions are grouped by the KEGG pathway of their KEGG reaction, so a group may be only a fragment of its pathway. Arrows are two-way because the pipeline did not curate directions.

reaction | equation | compartment | EC | gene rule | PMID
5,10-Methylenetetrahydrofolate:glycine hydroxymethyltransferase | (6R)-5,10-methylenetetrahydrofolate + H2O + glycine ⇌ L-serine + (6S)-5,6,7,8-tetrahydrofolate | intracellular | 2.1.2.1 | NGR_c09570 or MetaCyc_GBYN_955_MONOMER | -
(5-Glutamyl)-peptide:amino-acid 5-glutamyltransferase | H2O + gamma-Glutamyl-beta-cyanoalanine ⇌ H(+) + 3-cyano-L-alaninate + L-glutamate | intracellular | 2.3.2.2 | NGR_b00320 or NGR_b21280 | -
gamma-Glutamyl-beta-aminopropiononitrile amidohydrolase | H2O + gamma-glutamyl-beta-aminopropiononitrile ⇌ β-aminopropionitrile + L-glutamate | intracellular | 2.3.2.2 | NGR_b00320 or NGR_b21280 | -
RXN-5341.c | H2O + linamarin ⇌ beta-D-glucose + 2-hydroxy-2-methylpropanenitrile | intracellular | 3.2.1.21 | NGR_c06710 or NGR_c29440 or MetaCyc_GBYN_670_MONOMER or MetaCyc_GBYN_2933_MONOMER | -
RXN-9674.c | beta-D-glucose + (2R)-2-hydroxy-2-methylbutanenitrile ⇌ lotaustralin + H2O | intracellular | 3.2.1.21 | NGR_c06710 or NGR_c29440 or MetaCyc_GBYN_670_MONOMER or MetaCyc_GBYN_2933_MONOMER | -
RXN-9588.c | H2O + dhurrin ⇌ beta-D-glucose + (S)-4-hydroxymandelonitrile | intracellular | 3.2.1.-, 3.2.1.21 | NGR_c06710 or NGR_c29440 | -
amygdalin beta-glucosidase | H2O + (R)-amygdalin ⇌ (R)-prunasin + D-glucopyranose | intracellular | 3.2.1.117, 3.2.1.21 | NGR_c06710 or NGR_c29440 | -
(R)-Prunasin beta-D-glucohydrolase | H2O + (R)-prunasin ⇌ mandelonitrile + D-glucopyranose | intracellular | 3.2.1.118, 3.2.1.21 | NGR_c06710 or NGR_c29440 | -
L-aspartate:ammonia ligase (AMP-forming) | H(+) + diphosphate(3-) + AMP + L-asparagine zwitterion ⇌ NH4(+) + ATP + L-aspartate(1-) | intracellular | 6.3.1.1, 6.3.5.4 | NGR_b11900 or NGR_b19210 or MetaCyc_GBYN_4884_MONOMER or MetaCyc_GBYN_5613_MONOMER | -
L-Asparagine amidohydrolase | NH4(+) + L-aspartate(1-) ⇌ L-asparagine zwitterion + H2O | intracellular | 3.5.1.1, 3.5.1.38, 3.5.5.4 | NGR_b11900 or NGR_b19210 or MetaCyc_GBYN_706_MONOMER | -

Subsystem: Cyanoamino acid metabolism